Butanoate metabolism in an organism or community that the file does not name
Subsystem of SRR9222086.asm1 (Gibbons-Lab/2021_microbiome_course_data), a genome-scale metabolic model of an organism or community that the file does not name. It holds 11 reactions and 9 genes.
The model file names no subsystems; reactions are grouped by the subsystem or pathway that their identifiers have in BiGG, VMH, KEGG or MetaCyc, so a group may be only a fragment of its pathway.

1. Alcohol dehydrogenase (butanol) NADP depnedent, EC 1.1.1.-, 1.1.1.1, 1.1.1.188, 1.1.1.2, 1.1.1.21
   Butanol + NADP+ => Butanal + H+ + NADPH  (cytosol)
   Genes: k141_74_15

2. Butanol synthase, EC 1.1.1.-
   Butanal + H+ + NADH <=> 1-Butanol + NAD+  (cytosol)
   Genes: k141_4_49 or k141_54_23 or k141_74_15

3. Butanol synthase (NADPH), EC 1.1.1.-, 1.1.1.1, 1.1.1.188, 1.1.1.2, 1.1.1.21
   Butanal + H+ + NADPH => 1-Butanol + NADP+  (cytosol)
   Genes: k141_144_11 or k141_74_15

4. BNOCA
   Butanoyl-CoA + H+ + NADPH => Butanal + CoA + NADP+  (cytosol)
   Genes: k141_74_15

5. Butyryl-coA reductase (NADH), EC 1.2.1.10, 1.2.1.57, 1.2.1.87
   Butanoyl-CoA + H+ + NADH => Butanal + CoA + NAD+  (cytosol)
   Genes: k141_74_15

6. HCO3 equilibration reaction, EC 4.2.1.1
   CO2 + H2O <=> H+ + Bicarbonate  (cytosol)
   Genes: k141_40_80 or k141_47_176 (can also be spontaneous)

7. HMGL_2
   Hydroxymethylglutaryl CoA => Acetoacetate + Acetyl-CoA  (cytosol)
   Genes: k141_40_141 or k141_54_5

8. Acetoin dehydrogenase, EC 1.1.1.303
   R Acetoin + NAD+ => Diacetyl + H+ + NADH  (cytosol)

9. ACTD_1
   Diacetyl + NADH + H+ => R Acetoin + NAD+  (cytosol)
   Genes: k141_47_142

10. ARSR
   R Acetoin <=> S-acetoin  (cytosol)

11. SAOR
   Diacetyl + NADH + H+ => S-acetoin + NAD+  (cytosol)
   Genes: k141_47_142